One subsystem of manualGapfilling (sysbiolux/ISB705MetabolicNetworkModeling), a genome-scale metabolic model of Arabidopsis thaliana: 28 reactions and 24 genes.

reaction | equation | compartment | EC | gene rule | PMID
Palmitate:CoA ligase (AMP-forming) | ATP_x + CoA_x + Hexadecanoic acid_x -> AMP_x + Palmitoyl-CoA + Pyrophosphate_x | unknownCompartment8 | - | LACS2 [AT1G49430] or LACS3 [AT1G64400] or LACS9 [AT1G77590] or LACS6 [AT3G05970] or AT4G11030 or AAE15 [AT4G14070] or LACS4 [AT4G23850] or LACS7 [AT5G27600] | -
Palmitoyl-CoA:oxygen 2-oxidoreductase | Oxygen_x + Palmitoyl-CoA -> H2O2_x + trans-Hexadec-2-enoyl-CoA | unknownCompartment8 | - | DET2 [AT2G38050] | -
(S)-3-Hydroxyhexadecanoyl-CoA hydro-lyase | H2O_x + trans-Hexadec-2-enoyl-CoA -> (S)-3-Hydroxyhexadecanoyl-CoA | unknownCompartment8 | - | - | -
(S)-3-Hydroxyhexadecanoyl-CoA:NAD+ oxidoreductase | (S)-3-Hydroxyhexadecanoyl-CoA + NAD+_x -> 3-Oxopalmitoyl-CoA + NADH_x | unknownCompartment8 | - | MFP2 [AT3G06860] or AIM1 [AT4G29010] | -
myristoyl-CoA:acetylCoA C-myristoyltransferase | 3-Oxopalmitoyl-CoA + CoA_x -> Acetyl-CoA + Tetradecanoyl-CoA | unknownCompartment8 | - | - | -
Tetradecanoyl-CoA:(acceptor) 2,3-oxidoreductase | Oxygen_x + Tetradecanoyl-CoA -> H2O2_x + trans-Tetradec-2-enoyl-CoA | unknownCompartment8 | - | IBR3 [AT3G06810] or ACX3 [AT1G06290] or ACX6 [AT1G06310] or ACX5 [AT2G35690] or ACX4 [AT3G51840] or ACX1 [AT4G16760] or ACX2 [AT5G65110] | -
(S)-3-Hydroxytetradecanoyl-CoA hydro-lyase | H2O_x + trans-Tetradec-2-enoyl-CoA -> (S)-3-Hydroxytetradecanoyl-CoA | unknownCompartment8 | - | - | -
(S)-3-Hydroxytetradecanoyl-CoA:NAD+ oxidoreductase | (S)-3-Hydroxytetradecanoyl-CoA + NAD+_x -> 3-Oxotetradecanoyl-CoA + NADH_x | unknownCompartment8 | - | MFP2 [AT3G06860] or AIM1 [AT4G29010] | -
Lauroyl-CoA:acetyl-CoA C-acyltransferase | 3-Oxotetradecanoyl-CoA + CoA_x -> Acetyl-CoA + Lauroyl-CoA | unknownCompartment8 | - | PKT4 [AT1G04710] or PKT3 [AT2G33150] or KAT5 [AT5G48880] | -
Lauroyl-CoA:(acceptor) 2,3-oxidoreductase | Lauroyl-CoA + Oxygen_x -> 2-trans-Dodecenoyl-CoA + H2O2_x | unknownCompartment8 | - | IBR3 [AT3G06810] or ACX3 [AT1G06290] or ACX6 [AT1G06310] or ACX5 [AT2G35690] or ACX4 [AT3G51840] or ACX1 [AT4G16760] or ACX2 [AT5G65110] | -
(S)-3-Hydroxydodecanoyl-CoA hydro-lyase | 2-trans-Dodecenoyl-CoA + H2O_x -> (S)-3-Hydroxydodecanoyl-CoA | unknownCompartment8 | - | - | -
(S)-3-Hydroxydodecanoyl-CoA:NAD+ oxidoreductase | (S)-3-Hydroxydodecanoyl-CoA + NAD+_x -> 3-Oxododecanoyl-CoA + NADH_x | unknownCompartment8 | - | MFP2 [AT3G06860] or AIM1 [AT4G29010] | -
Decanoyl-CoA:acetyl-CoA C-acyltransferase | 3-Oxododecanoyl-CoA + CoA_x -> Acetyl-CoA + Decanoyl-CoA | unknownCompartment8 | - | PKT4 [AT1G04710] or PKT3 [AT2G33150] or KAT5 [AT5G48880] | -
Decanoyl-CoA:(acceptor) 2,3-oxidoreductase | Decanoyl-CoA + Oxygen_x -> H2O2_x + trans-Dec-2-enoyl-CoA | unknownCompartment8 | - | IBR3 [AT3G06810] or ACX3 [AT1G06290] or ACX6 [AT1G06310] or ACX5 [AT2G35690] or ACX4 [AT3G51840] or ACX1 [AT4G16760] or ACX2 [AT5G65110] | -
(S)-Hydroxydecanoyl-CoA hydro-lyase | H2O_x + trans-Dec-2-enoyl-CoA -> (S)-Hydroxydecanoyl-CoA | unknownCompartment8 | - | - | -
(S)-Hydroxydecanoyl-CoA:NAD+ oxidoreductase | (S)-Hydroxydecanoyl-CoA + NAD+_x -> 3-Oxodecanoyl-CoA + NADH_x | unknownCompartment8 | - | MFP2 [AT3G06860] or AIM1 [AT4G29010] | -
Octanoyl-CoA:acetyl-CoA C-acyltransferase | 3-Oxodecanoyl-CoA + CoA_x -> Acetyl-CoA + Octanoyl-CoA | unknownCompartment8 | - | PKT4 [AT1G04710] or PKT3 [AT2G33150] or KAT5 [AT5G48880] | -
Octanoyl-CoA:oxygen 2-oxidoreductase | Octanoyl-CoA + Oxygen_x -> H2O2_x + trans-Oct-2-enoyl-CoA | unknownCompartment8 | - | IBR3 [AT3G06810] or ACX3 [AT1G06290] or ACX6 [AT1G06310] or ACX5 [AT2G35690] or ACX4 [AT3G51840] or ACX1 [AT4G16760] or ACX2 [AT5G65110] | -
(S)-Hydroxyoctanoyl-CoA hydro-lyase | H2O_x + trans-Oct-2-enoyl-CoA -> (S)-Hydroxyoctanoyl-CoA | unknownCompartment8 | - | - | -
(S)-Hydroxyoctanoyl-CoA:NAD+ oxidoreductase | (S)-Hydroxyoctanoyl-CoA + NAD+_x -> 3-Oxooctanoyl-CoA + NADH_x | unknownCompartment8 | - | MFP2 [AT3G06860] or AIM1 [AT4G29010] | -
Hexanoyl-CoA:acetyl-CoA C-acyltransferase | 3-Oxooctanoyl-CoA + CoA_x -> Acetyl-CoA + Hexanoyl-CoA | unknownCompartment8 | - | PKT4 [AT1G04710] or PKT3 [AT2G33150] or KAT5 [AT5G48880] | -
Hexanoyl-CoA:(acceptor) 2,3-oxidoreductase | Hexanoyl-CoA + Oxygen_x -> H2O2_x + trans-Hex-2-enoyl-CoA | unknownCompartment8 | - | IBR3 [AT3G06810] or ACX3 [AT1G06290] or ACX6 [AT1G06310] or ACX5 [AT2G35690] or ACX4 [AT3G51840] or ACX1 [AT4G16760] or ACX2 [AT5G65110] | -
(S)-Hydroxyhexanoyl-CoA hydro-lyase | H2O_x + trans-Hex-2-enoyl-CoA -> (S)-Hydroxyhexanoyl-CoA | unknownCompartment8 | - | - | -
(S)-Hydroxyhexanoyl-CoA:NAD+ oxidoreductase | (S)-Hydroxyhexanoyl-CoA + NAD+_x -> 3-Oxohexanoyl-CoA + NADH_x | unknownCompartment8 | - | MFP2 [AT3G06860] or AIM1 [AT4G29010] | -
Acetyl-CoA:acetyl-CoA C-acetyltransferase | 3-Oxohexanoyl-CoA + CoA_x -> Acetyl-CoA + Butanoyl-CoA | unknownCompartment8 | - | PKT4 [AT1G04710] or PKT3 [AT2G33150] or ACAT2 [AT5G48230] or KAT5 [AT5G48880] | -
Butanoyl-CoA:oxygen 2-oxidoreductase | Butanoyl-CoA + Oxygen_x -> Crotonoyl-CoA + H2O2_x | unknownCompartment8 | - | IBR3 [AT3G06810] or ACX3 [AT1G06290] or ACX6 [AT1G06310] or ACX5 [AT2G35690] or ACX4 [AT3G51840] or ACX1 [AT4G16760] or ACX2 [AT5G65110] | -
(S)-3-Hydroxybutanoyl-CoA hydro-lyase | Crotonoyl-CoA + H2O_x -> (S)-3-Hydroxybutanoyl-CoA | unknownCompartment8 | - | MFP2 [AT3G06860] or ECHIA [AT4G16210] or AT4G16800 or AIM1 [AT4G29010] | -
(S)-3-Hydroxybutanoyl-CoA:NAD+ oxidoreductase | (S)-3-Hydroxybutanoyl-CoA + NAD+_x <-> Acetoacetyl-CoA + NADH_x | unknownCompartment8 | - | MFP2 [AT3G06860] or AIM1 [AT4G29010] | -

Subsystem: Fatty acid metabolism